Pathway: Phenylalanine, tyrosine and tryptophan biosynthesis - Neisseria meningitidis 8013 (serogroup C)
KEGG pathway nmt00400
Organism: Neisseria meningitidis 8013 (serogroup C) (Prokaryotes > Bacteria > Betaproteobacteria > Neisseria)
Genes are placed on KEGG's reference pathway by orthology. The organism may not use every step.
Class: Metabolism > Amino acid metabolism

Shikimate pathway, phosphoenolpyruvate + erythrose-4P => chorismate (module M00022, complete in this genome):
Step 1: Phosphoenolpyruvate + D-Erythrose 4-phosphate => 2-Dehydro-3-deoxy-D-arabino-heptonate 7-phosphate. Phosphoenolpyruvate + D-Erythrose 4-phosphate + H2O <=> 2-Dehydro-3-deoxy-D-arabino-heptonate 7-phosphate + Orthophosphate (R01826, EC 2.5.1.54). Catalysed by 3-deoxy-7-phosphoheptulonate synthase: aroG (NMV_0341).
Step 2: 2-Dehydro-3-deoxy-D-arabino-heptonate 7-phosphate => 3-Dehydroquinate. 2-Dehydro-3-deoxy-D-arabino-heptonate 7-phosphate <=> 3-Dehydroquinate + Orthophosphate (R03083, EC 4.2.3.4). Catalysed by 3-dehydroquinate synthase: aroB (NMV_1974).
Step 3: 3-Dehydroquinate <=> 3-Dehydroshikimate. 3-Dehydroquinate <=> 3-Dehydroshikimate + H2O (R03084, EC 4.2.1.10). Catalysed by 3-dehydroquinate dehydratase I: aroD (NMV_0940).
Step 4: 3-Dehydroshikimate <=> Shikimate. Shikimate + NADP+ <=> 3-Dehydroshikimate + NADPH + H+ (R02413, EC 1.1.1.25). Catalysed by shikimate dehydrogenase: aroE (NMV_0398).
Step 5: Shikimate => Shikimate 3-phosphate. ATP + Shikimate <=> ADP + Shikimate 3-phosphate (R02412, EC 2.7.1.71). Catalysed by shikimate kinase: aroK (NMV_1973).
Step 6: Shikimate 3-phosphate <=> 5-O-(1-Carboxyvinyl)-3-phosphoshikimate. Phosphoenolpyruvate + Shikimate 3-phosphate <=> Orthophosphate + 5-O-(1-Carboxyvinyl)-3-phosphoshikimate (R03460, EC 2.5.1.19). Catalysed by 3-phosphoshikimate 1-carboxyvinyltransferase: aroA (NMV_0956).
Step 7: 5-O-(1-Carboxyvinyl)-3-phosphoshikimate => Chorismate. 5-O-(1-Carboxyvinyl)-3-phosphoshikimate <=> Chorismate + Orthophosphate (R01714, EC 4.2.3.5). Catalysed by chorismate synthase: aroC (NMV_0690).

Tryptophan biosynthesis, chorismate => tryptophan (module M00023, complete in this genome):
Step 1: Chorismate => Anthranilate. Chorismate + Ammonia <=> Anthranilate + Pyruvate + H2O (R00985, EC 4.1.3.27). Catalysed by anthranilate synthase component I: trpE (NMV_1347); anthranilate synthase component II: trpG (NMV_1420). Alternatively: Chorismate + L-Glutamine <=> Anthranilate + Pyruvate + L-Glutamate (R00986, EC 4.1.3.27). Catalysed by anthranilate synthase component I: trpE; anthranilate synthase component II: trpG.
Step 2: Anthranilate <=> N-(5-Phospho-D-ribosyl)anthranilate. N-(5-Phospho-D-ribosyl)anthranilate + Diphosphate <=> Anthranilate + 5-Phospho-alpha-D-ribose 1-diphosphate (R01073, EC 2.4.2.18). Catalysed by anthranilate phosphoribosyltransferase: trpD (NMV_1419).
Step 3: N-(5-Phospho-D-ribosyl)anthranilate <=> 1-(2-Carboxyphenylamino)-1-deoxy-D-ribulose 5-phosphate (R03509, EC 5.3.1.24). Catalysed by phosphoribosylanthranilate isomerase: trpF (NMV_1711).
Step 4: 1-(2-Carboxyphenylamino)-1-deoxy-D-ribulose 5-phosphate <=> Indoleglycerol phosphate. 1-(2-Carboxyphenylamino)-1-deoxy-D-ribulose 5-phosphate <=> Indoleglycerol phosphate + CO2 + H2O (R03508, EC 4.1.1.48). Catalysed by indole-3-glycerol phosphate synthase: trpC (NMV_0301).
Step 5: Indoleglycerol phosphate <=> L-Tryptophan. L-Serine + Indoleglycerol phosphate <=> L-Tryptophan + D-Glyceraldehyde 3-phosphate + H2O (R02722, EC 4.2.1.20). Catalysed by tryptophan synthase alpha chain: trpA (NMV_1721); tryptophan synthase beta chain: trpB (NMV_1700).

Phenylalanine biosynthesis, chorismate => phenylpyruvate => phenylalanine (module M00024, complete in this genome):
Step 1: Chorismate <=> Prephenate (R01715, EC 5.4.99.5). Catalysed by chorismate mutase / prephenate dehydratase: pheA (NMV_0490).
Step 2: Prephenate => Phenylpyruvate. Prephenate <=> Phenylpyruvate + H2O + CO2 (R01373, EC 4.2.1.51). Catalysed by chorismate mutase / prephenate dehydratase: pheA.
Step 3: Phenylpyruvate <=> L-Phenylalanine. L-Phenylalanine + 2-Oxoglutarate <=> Phenylpyruvate + L-Glutamate (R00694, EC 2.6.1.1, 2.6.1.57, 2.6.1.9). Catalysed by aspartate aminotransferase: aspC (NMV_1887); histidinol-phosphate aminotransferase: hisC (NMV_0802); aromatic-amino-acid transaminase: tyrB (NMV_0692).

Tyrosine biosynthesis, chorismate => HPP => tyrosine (module M00025, complete in this genome):
Step 1: Chorismate <=> Prephenate. Reaction R01715 (pheA), as in step 1 of module M00024.
Step 2: Prephenate <=> 3-(4-Hydroxyphenyl)pyruvate. Prephenate + NAD+ <=> 3-(4-Hydroxyphenyl)pyruvate + CO2 + NADH + H+ (R01728, EC 1.3.1.12). Catalysed by prephenate dehydrogenase: NMV_0483.
Step 3: 3-(4-Hydroxyphenyl)pyruvate <=> L-Tyrosine. L-Tyrosine + 2-Oxoglutarate <=> 3-(4-Hydroxyphenyl)pyruvate + L-Glutamate (R00734, EC 2.6.1.1, 2.6.1.57, 2.6.1.9). Catalysed by aspartate aminotransferase: aspC; histidinol-phosphate aminotransferase: hisC; aromatic-amino-acid transaminase: tyrB.

Further reactions:
* Prephenate => L-Arogenate. Oxaloacetate + L-Arogenate <=> L-Aspartate + Prephenate (R01731, EC 2.6.1.57). Catalysed by aromatic-amino-acid transaminase: tyrB.
* L-Arogenate => L-Phenylalanine. L-Arogenate <=> L-Phenylalanine + H2O + CO2 (R00691, EC 4.2.1.51). Catalysed by chorismate mutase / prephenate dehydratase: pheA.
* Indoleglycerol phosphate <=> Indole. Indoleglycerol phosphate <=> Indole + D-Glyceraldehyde 3-phosphate (R02340, EC 4.2.1.20). Catalysed by tryptophan synthase alpha chain: trpA; tryptophan synthase beta chain: trpB.
* Indole => L-Tryptophan. L-Serine + Indole <=> L-Tryptophan + H2O (R00674, EC 4.2.1.20). Catalysed by tryptophan synthase alpha chain: trpA; tryptophan synthase beta chain: trpB.

Modules complete in this genome:
* Shikimate pathway, phosphoenolpyruvate + erythrose-4P => chorismate (M00022)
* Tryptophan biosynthesis, chorismate => tryptophan (M00023)
* Phenylalanine biosynthesis, chorismate => phenylpyruvate => phenylalanine (M00024)
* Tyrosine biosynthesis, chorismate => HPP => tyrosine (M00025)
